Benzoate degradation in Listeria monocytogenes ATCC 19117
Subsystem of Listeria monocytogenes ATCC 19117 (complicatedZ/CGP), a genome-scale metabolic model of Listeria monocytogenes ATCC 19117. It holds 3 reactions and 3 genes.

- 2-Hydroxymuconate <-> 4-Oxalocrotonate in the cytosol. 4-oxalocrotonate tautomerase (EC 5.3.2.6), encoded by ATE45_RS00940. MetaNetX MNXR59574.
- 4-Carboxy-2-hydroxymuconate semialdehyde + H2O <-> 4-Carboxy-2-oxo-4-pentenoate + Formate + H+ in the cytosol. 4-Carboxy-2-hydroxymuconate semialdehyde Hydrolase, encoded by ATE45_RS08485.
- 2-Carboxy-2,5-dihydro-5-oxofuran-2-acetate + H+ -> 5-Oxo-4,5-dihydrofuran-2-acetate + CO2 in the cytosol. 4-carboxymuconolactone decarboxylase (EC 4.1.1.44), encoded by WP_003734357.1. MetaNetX MNXR228.

Genes: ATE45_RS00940, ATE45_RS08485, WP_003734357.1